Lactobacillus rhamnosus strain 893_LRHA (Tjmoutinho/Lactobacillus): Histidine metabolism
Organism: Lacticaseibacillus rhamnosus
15 reactions and 16 genes.
The model file names no subsystems; reactions are grouped by the subsystem or pathway that their identifiers have in BiGG, VMH, KEGG or MetaCyc, so a group may be only a fragment of its pathway.

1. 5-Amino-2-oxopentanoate:2-oxoglutarate aminotransferase (rxn02320_c), EC 2.6.1.9
   2-Oxoglutarate + L-histidinol-phosphate <-> L-Glutamate + imidazole acetol-phosphate  (cytosol)
   Genes: 47715__SBML_DOTqSBML_DOT__peg_._1631 or 47715__SBML_DOTqSBML_DOT__peg_._1927

2. N-Formyl-L-glutamate amidohydrolase (rxn00375_c), EC 3.5.1.68
   H2O + N-Formyl-L-glutamate <-> L-Glutamate + Formate  (cytosol)
   Genes: 47715__SBML_DOTqSBML_DOT__peg_._105

3. N-Formimino-L-glutamate formiminohydrolase (rxn01639_c), EC 3.5.3.8
   L-Glutamate + Formamide -> H2O + N-Formimino-L-glutamate  (cytosol)
   Genes: 47715__SBML_DOTqSBML_DOT__peg_._1255

4. 5-Formiminotetrahydrofolate:L-glutamate N-formiminotransferase (rxn01641_c), EC 2.1.2.5
   L-Glutamate + 5-Formiminotetrahydrofolate <-> Tetrahydrofolate + N-Formimino-L-glutamate  (cytosol)
   Genes: 47715__SBML_DOTqSBML_DOT__peg_._654

5. N-Formyl-L-aspartate amidohydrolase (rxn00376_c), EC 3.5.1.15, 3.5.1.8
   H2O + N-Formyl-L-aspartate <-> L-Aspartate + Formate  (cytosol)
   Genes: 47715__SBML_DOTqSBML_DOT__peg_._2065

6. 1-(5-phospho-D-ribosyl)-ATP:diphosphate phospho-alpha-D-ribosyl-transferase (rxn00789_c), EC 2.4.2.17
   ATP + PRPP -> PPi + H+ + Phosphoribosyl-ATP  (cytosol)
   Genes: 47715__SBML_DOTqSBML_DOT__peg_._1632

7. Phosphoribosyl-ATP pyrophosphohydrolase (rxn02834_c), EC 3.6.1.31
   H2O + Phosphoribosyl-ATP -> PPi + 2 H+ + Phosphoribosyl-AMP  (cytosol)
   Genes: 47715__SBML_DOTqSBML_DOT__peg_._1925 and 47715__SBML_DOTqSBML_DOT__peg_._1926

8. 1-(5-phospho-D-ribosyl)-AMP 1,6-hydrolase (rxn02835_c), EC 3.5.4.19
   H2O + Phosphoribosyl-AMP <-> phosphoribosylformiminoaicar-phosphate  (cytosol)
   Genes: 47715__SBML_DOTqSBML_DOT__peg_._1925 and 47715__SBML_DOTqSBML_DOT__peg_._1926

9. N-(5'-Phospho-D-ribosylformimino)-5-amino-1- (5''-phospho-D-ribosyl)-4-imidazolecarboxamide ketol-isomerase (rxn03175_c), EC 5.3.1.16
   H+ + phosphoribosylformiminoaicar-phosphate <-> phosphoribulosylformimino-AICAR-phosphate  (cytosol)
   Genes: 47715__SBML_DOTqSBML_DOT__peg_._1923

10. Imidazole-glycerol-3-phosphate synthase (rxn03135_c), EC 2.4.2.-, 4.1.3.-, 4.3.2.10
   L-Glutamine + phosphoribulosylformimino-AICAR-phosphate -> L-Glutamate + 2 H+ + D-erythro-imidazol-glycerol-phosphate + AICAR  (cytosol)
   Genes: 47715__SBML_DOTqSBML_DOT__peg_._1924

11. D-erythro-1-(Imidazol-4-yl)glycerol 3-phosphate hydro-lyase (rxn02473_c), EC 4.2.1.19
   D-erythro-imidazol-glycerol-phosphate -> H2O + imidazole acetol-phosphate  (cytosol)
   Genes: 47715__SBML_DOTqSBML_DOT__peg_._1921 or 47715__SBML_DOTqSBML_DOT__peg_._533

12. L-Histidinol-phosphate phosphohydrolase (rxn02160_c), EC 3.1.3.15
   H2O + L-histidinol-phosphate -> Phosphate + L-Histidinol  (cytosol)
   Genes: 47715__SBML_DOTqSBML_DOT__peg_._1834

13. L-Histidinol:NAD+ oxidoreductase (rxn02159_c), EC 1.1.1.23
   NAD + L-Histidinol <-> NADH + H+ + L-Histidinal  (cytosol)
   Genes: 47715__SBML_DOTqSBML_DOT__peg_._1634 or 47715__SBML_DOTqSBML_DOT__peg_._1634

14. L-Histidinal:NAD+ oxidoreductase (rxn00863_c), EC 1.1.1.23
   H2O + NAD + L-Histidinal -> NADH + 2 H+ + L-Histidine  (cytosol)
   Genes: 47715__SBML_DOTqSBML_DOT__peg_._1634 or 47715__SBML_DOTqSBML_DOT__peg_._1634

15. beta-Alanyl-N(pai)-methyl-L-histidine hydrolase (rxn02353_c), EC 3.4.13.20, 3.4.13.5
   H2O + Anserine <-> beta-Alanine + 1-Methylhistidine  (cytosol)
   Genes: 47715__SBML_DOTqSBML_DOT__peg_._2540

Genes: 47715__SBML_DOTqSBML_DOT__peg_._1631, 47715__SBML_DOTqSBML_DOT__peg_._1927, 47715__SBML_DOTqSBML_DOT__peg_._1632, 47715__SBML_DOTqSBML_DOT__peg_._1834, 47715__SBML_DOTqSBML_DOT__peg_._1634, 47715__SBML_DOTqSBML_DOT__peg_._105, 47715__SBML_DOTqSBML_DOT__peg_._1925, 47715__SBML_DOTqSBML_DOT__peg_._1926, 47715__SBML_DOTqSBML_DOT__peg_._2540, 47715__SBML_DOTqSBML_DOT__peg_._1923, 47715__SBML_DOTqSBML_DOT__peg_._2065, 47715__SBML_DOTqSBML_DOT__peg_._1924, 47715__SBML_DOTqSBML_DOT__peg_._1255, 47715__SBML_DOTqSBML_DOT__peg_._1921, 47715__SBML_DOTqSBML_DOT__peg_._533, 47715__SBML_DOTqSBML_DOT__peg_._654